Aminosugar metabolism in Veillonella dispar ATCC 17748
Subsystem of AGORA 1.03 Veillonella dispar ATCC 17748, a genome-scale metabolic model of Veillonella dispar ATCC 17748. It holds 11 reactions and 12 genes.

reaction | equation | compartment | EC | gene rule | PMID
ACGAMPM: Phosphoacetylglucosamine Mutase | N-acetyl-D-glucosamine 6-phosphate(2-) ⇌ N-Acetyl-D-glucosamine 1-phosphate | cytosol | 5.4.2.3 | g.2193.peg.1157 | -
UAGDP: UDP-N-Acetylglucosamine Diphosphorylase | N-Acetyl-D-glucosamine 1-phosphate + proton + UTP → Diphosphate + UDP-N-acetyl-alpha-D-glucosamine(2-) | cytosol | 2.7.7.23 | 546273.3.peg.480 | -
UAG2E: UDP-N-acetylglucosamine 2-epimerase | UDP-N-acetyl-alpha-D-glucosamine(2-) ⇌ UDP-N-acetyl-D-mannosamine | cytosol | 5.1.3.14 | g.2193.peg.1143 | -
UACMAMAT: beta-1,4-N-acetylmannosaminyltransferase | UDP-N-acetyl-D-mannosamine + Undecaprenyl diphospho N-acetyl-glucosamine ⇌ N-Acetyl-beta-D-mannosaminyl-1,4-N-acetyl-D- glucosaminyldiphosphoundecaprenol + proton + UDP | cytosol | - | g.2193.peg.992 | -
UAG2EMA: UDP-N-acetyl-D-glucosamine 2-epimerase (Hydrolysis) | Water + UDP-N-acetyl-alpha-D-glucosamine(2-) ⇌ N-acetyl-D-mannosamine + proton + UDP | cytosol | 3.2.1.183, 5.1.3.14, 5.1.3.7 | g.2193.peg.1143 | -
UAG4E: UDP-N-Acetylglucosamine 4-Epimerase | UDP-N-acetyl-alpha-D-glucosamine(2-) ⇌ UDP-N-acetyl-D-galactosamine(2-) | cytosol | 5.1.3.2, 5.1.3.7 | g.2193.peg.1596 or g.2193.peg.1301 | -
UAGAAT: UDP-N-acetylglucosamine acyltransferase | (R)-3-Hydroxytetradecanoyl-[acyl-carrier protein] + UDP-N-acetyl-alpha-D-glucosamine(2-) ⇌ acyl carrier protein + UDP-3-O-(3-hydroxytetradecanoyl)-N-acetylglucosamine | cytosol | 2.3.1.129 | g.2193.peg.531 | -
UAGCVT_r: UDP-N-acetylglucosamine 1-carboxyvinyltransferase (EC 2.5.1.7) | Phosphoenolpyruvate + UDP-N-acetyl-alpha-D-glucosamine(2-) ⇌ hydrogenphosphate + UDP-N-acetyl-3-O-(1-carboxyvinyl)-D-glucosamine | cytosol | 2.5.1.7 | g.2193.peg.391 | -
AHEXASE3: Hexosaminidase | N,N-diacetylchitobiose + Water ⇌ 2 N-acetyl-D-glucosamine | cytosol | 3.2.1.52 | g.2193.peg.1600 or g.2193.peg.1710 | -
GF6PTA: Glutamine-Fructose-6-Phosphate Transaminase | D-Fructose 6-phosphate + L-glutamine → D-Glucosamine 6-phosphate + L-glutamate(1-) | cytosol | 2.6.1.16 | 546273.3.peg.1715 | -
UDPGALM: UDPgalactopyranose mutase | UDP-D-galactose(2-) → UDP-D-galacto-1,4-furanose | cytosol | 5.4.99.9 | g.2193.peg.1232 | -